One subsystem of bin36.fa_assembly.RAST.mdl (vicru93/Community-scale-metabolic-modelling-in-AD), a genome-scale metabolic model of an organism or community that the file does not name: 4 reactions and 17 genes.
The model file names no subsystems; reactions are grouped by the subsystem or pathway that their identifiers have in BiGG, VMH, KEGG or MetaCyc, so a group may be only a fragment of its pathway.

1. Propane-1,3-diol:NAD+ 1-oxidoreductase, EC 1.1.1.202, 1.1.1.1
   NADH + H+ + Propanal <-> NAD + Optal  (cytosol)
   Genes: bin36.fa_assembly.RAST.CDS.111 and bin36.fa_assembly.RAST.CDS.1368_mRNA and bin36.fa_assembly.RAST.CDS.317 and bin36.fa_assembly.RAST.CDS.317_mRNA and bin36.fa_assembly.RAST.CDS.2_mRNA and bin36.fa_assembly.RAST.CDS.1368 and bin36.fa_assembly.RAST.CDS.2

2. Acetoacetyl-CoA:acetate CoA-transferase, EC 2.8.3.-, 2.8.3.8
   Acetate + Acetoacetyl-CoA -> Acetyl-CoA + Acetoacetate  (cytosol)
   Genes: bin36.fa_assembly.RAST.CDS.601 and bin36.fa_assembly.RAST.CDS.602 and bin36.fa_assembly.RAST.CDS.601_mRNA and bin36.fa_assembly.RAST.CDS.358_mRNA and bin36.fa_assembly.RAST.CDS.602_mRNA and bin36.fa_assembly.RAST.CDS.358

3. 2-oxobutanoate:ferredoxin 2-oxidoreductase (CoA-propanoylating), EC 1.2.7.1, 1.2.7.2
   CoA + 2-Oxobutyrate + 2 Oxidizedferredoxin -> CO2 + H+ + Propionyl-CoA + 2 Reducedferredoxin  (cytosol)
   Genes: bin36.fa_assembly.RAST.CDS.467 and bin36.fa_assembly.RAST.CDS.19_mRNA and bin36.fa_assembly.RAST.CDS.467_mRNA and bin36.fa_assembly.RAST.CDS.19

4. 1-aminocyclopropane-1-carboxylate aminohydrolase (isomerizing), EC 4.1.99.4, 3.5.99.7
   NH3 + 2-Oxobutyrate -> 1-Aminocyclopropane-1-carboxylate + H2O  (cytosol)

Subsystem: Propanoate metabolism